One subsystem of SRR9275472.asm1 (Gibbons-Lab/2021_microbiome_course_data), a genome-scale metabolic model of an organism or community that the file does not name: 13 reactions and 13 genes.
The model file names no subsystems; reactions are grouped by the subsystem or pathway that their identifiers have in BiGG, VMH, KEGG or MetaCyc, so a group may be only a fragment of its pathway.

1. Folate reductase, EC 1.5.1.3
   Folate + Nicotinamide adenine dinucleotide phosphate - reduced + H+ -> 7,8-Dihydrofolate + Nicotinamide adenine dinucleotide phosphate  (cytosol)
   Genes: k141_37_105

2. Formate-tetrahydrofolate ligase, EC 6.3.4.3
   ATP + Formate + 5,6,7,8-Tetrahydrofolate -> 10-Formyltetrahydrofolate + ADP + Phosphate  (cytosol)
   Genes: k141_69_180 or k141_83_11

3. Methenyltetrahydrofolate cyclohydrolase, EC 1.5.1.15, 3.5.4.9
   H2O + 5,10-Methenyltetrahydrofolate <-> 10-Formyltetrahydrofolate + H+  (cytosol)
   Genes: k141_69_180 or k141_83_11

4. Glycolaldehyde dehydrogenase, EC 1.2.1.21
   Glycolaldehyde + H2O + Nicotinamide adenine dinucleotide -> Glycolate + 2 H+ + Nicotinamide adenine dinucleotide - reduced  (cytosol)
   Genes: k141_69_52

5. Glycine Cleavage System, EC 1.4.4.2, 1.8.1.4, 2.1.2.10
   Glycine + Nicotinamide adenine dinucleotide + 5,6,7,8-Tetrahydrofolate -> CO2 + 5,10-Methylenetetrahydrofolate + Nicotinamide adenine dinucleotide - reduced + Ammonium  (cytosol)
   Genes: k141_69_98 or (k141_28_8 and k141_69_98) or (k141_28_8 and k141_75_3)

6. Methylenetetrahydrofolate dehydrogenase (NADP), EC 1.5.1.5
   5,10-Methylenetetrahydrofolate + Nicotinamide adenine dinucleotide phosphate <-> 5,10-Methenyltetrahydrofolate + Nicotinamide adenine dinucleotide phosphate - reduced  (cytosol)
   Genes: k141_69_180 or k141_83_11

7. Methenyltetrahydrofolate cyclohydrolase, EC 1.5.1.15, 3.5.4.9
   H2O + 5,10-Methenyltetrahydrofolate -> 10-Formyltetrahydrofolate + H+  (cytosol)
   Genes: k141_69_180

8. Tetrahydrofolate aminomethyltransferase, EC 2.1.2.10
   H2O + 5,10-Methenyltetrahydrofolate -> 5-Formyltetrahydrofolate + H+  (cytosol)
   Genes: k141_69_139

9. 5 formethyltetrahydrofolate cyclo ligase, EC 6.3.3.2
   5-Formyltetrahydrofolate + ATP -> ADP + 5,10-Methenyltetrahydrofolate + Phosphate  (cytosol)
   Genes: k141_75_72

10. Methylenetetrahydrofolate dehydrogenase  NAD, EC 1.5.1.15
   5,10-Methylenetetrahydrofolate + Nicotinamide adenine dinucleotide -> 5,10-Methenyltetrahydrofolate + Nicotinamide adenine dinucleotide - reduced  (cytosol)
   Genes: k141_69_180

11. 5 10 methylenetetrahydrofolatereductase  NADPH, EC 1.5.1.20
   2 H+ + 5,10-Methylenetetrahydrofolate + Nicotinamide adenine dinucleotide phosphate - reduced -> 5-Methyltetrahydrofolate + Nicotinamide adenine dinucleotide phosphate  (cytosol)
   Genes: k141_52_2

12. 2-amino-4-hydroxy-6-hydroxymethyldihydropteridine diphosphokinase
   2 Amino 4 hydroxy 6 hydroxymethyl 7 8 dihydropteridine + ATP -> 2 Amino 4 hydroxy 6 hydroxymethyl 7 8 dihydropteridine diphosphate + AMP + H+  (cytosol)
   Genes: k141_37_85 or k141_37_86 or k141_37_87

13. Dihydropteroate synthase, EC 2.5.1.15
   2 Amino 4 hydroxy 6 hydroxymethyl 7 8 dihydropteridine diphosphate + 4-Aminobenzoate -> Dihydropteroate + Diphosphate  (cytosol)
   Genes: k141_37_86

Genes: k141_37_86, k141_37_105, k141_75_72, k141_69_180, k141_83_11, k141_69_52, k141_69_98, k141_28_8, k141_75_3, k141_37_85, k141_37_87, k141_52_2, k141_69_139

Subsystem: Folate Metabolism